fatty acid beta-oxidation II (peroxisome) in an organism or community that the file does not name
Subsystem of output_orthofinder_from_IAI1 (PaulineGHG/aucomana), a genome-scale metabolic model of an organism or community that the file does not name. It holds 4 reactions and 5 genes.

1. 2,3,4-saturated fatty acyl-CoA synthetase (ACYLCOASYN-RXN)
   a 2,3,4-saturated fatty acid + coenzyme A + ATP -> AMP + a 2,3,4-saturated fatty acyl CoA + diphosphate  (cytosol)
   Genes: EC042_1970

2. enoyl-CoA hydratase-isomerase (ENOYL-COA-HYDRAT-RXN)
   a (2E)-2-enoyl-CoA + H2O -> a 2,3,4-saturated (3S)-3-hydroxyacyl-CoA  (cytosol)
   Genes: (EC042_2581) or (EC042_4224)

3. putative 3-hydroxyacyl-CoA dehydrogenase (OHACYL-COA-DEHYDROG-RXN)
   a 2,3,4-saturated (3S)-3-hydroxyacyl-CoA + NAD+ -> NADH + a 2,3,4-saturated 3-oxoacyl-CoA + H+  (cytosol)
   Genes: (EC042_2581) or (EC042_4224)

4. 3-ketoacyl-CoA thiolase (thiolase I) (KETOACYLCOATHIOL-RXN)
   coenzyme A + a 2,3,4-saturated 3-oxoacyl-CoA -> a 2,3,4-saturated fatty acyl CoA + acetyl-CoA  (cytosol)
   Genes: (EC042_4223) or (EC042_2582)